1944646.3 (emmamglass/ProbioticsAndWomensHealth): Methane metabolism
Organism: Phoenicibacter congonensis
6 reactions and 9 genes.
The model file names no subsystems; reactions are grouped by the subsystem or pathway that their identifiers have in BiGG, VMH, KEGG or MetaCyc, so a group may be only a fragment of its pathway.
The model names genes by KEGG entries, such as dly:Dehly_0725. These are probably homologs, not this organism's own genes.

reaction | equation | compartment | EC | gene rule | PMID
rxn06299_c: Hydrogen:Coenzyme F420 Oxidoreductase | Coenzyme F420 + H2 + H+ <=> Reduced coenzyme F420 | cytosol | 1.12.98.1 | dly:Dehly_0725 | -
rxn33380_c: carbon-monoxide,water:ferredoxin oxidoreductase | Reducedferredoxin + CO2 + 3 H+ <=> CO + Oxidizedferredoxin + H2O | cytosol | 1.2.7.4 | twi:Thewi_0374 or cmed:FE773_06920 or tjr:TherJR_2960 | -
rxn07849_c: rxn07849 | Formylmethanofuran + H2O <=> Methanofuran + Formate | cytosol | 1.2.99.5 | cbac:JI75_04760 | -
rxn31335_c: Fructose-Bisphosphate Aldolase, Putative | Glycerone-phosphate + Glyceraldehyde3-phosphate <=> D-fructose-1,6-bisphosphate | cytosol | 4.1.2.13 | aeq:AEQU_1983 | -
rxn34257_c: Phosphofructokinase | ATP + D-fructose-6-phosphate <=> ADP + H+ + D-fructose-1,6-bisphosphate | cytosol | 2.7.1.11 | eyy:EGYY_04530 | -
rxn15964_c: 5,10-methylenetetrahydromethanopterin:glycine hydroxymethyltransferase | H4MPT + L-Serine <=> 5,10-Methylenetetrahydromethanopterin + H2O + Glycine | cytosol | 2.1.2.-, 2.1.2.1 | aeq:AEQU_0735 or emt:CPZ25_004365 | -

Genes: dly:Dehly_0725, twi:Thewi_0374, cmed:FE773_06920, tjr:TherJR_2960, cbac:JI75_04760, aeq:AEQU_1983, aeq:AEQU_0735, emt:CPZ25_004365, eyy:EGYY_04530